The Consensus Genome-Scale Metabolic Model of Yeast (hongzhonglu/digital_cell_course): Transport [c, e] (part 1 of 2)
Organism: Saccharomyces cerevisiae S288C
203 reactions and 88 genes.

1. ATPase, cytosolic (r_0227), EC 3.6.1.5, 3.6.3.6
   ATP [cytoplasm] + H2O [cytoplasm] -> ADP [cytoplasm] + H+ [extracellular] + phosphate [cytoplasm]
   Genes: (PMP1 [YCR024C-A] and PMP2 [YEL017C-A] and PMA1 [YGL008C]) or (PMP1 [YCR024C-A] and PMP2 [YEL017C-A] and PMA2 [YPL036W]) or YND1 [YER005W]
   Evidence: PMID 10409709

2. (R,R)-butanediol transport (r_1097)
   (R,R)-2,3-butanediol [cytoplasm] <-> (R,R)-2,3-butanediol [extracellular]
   Evidence: PMID 10938079

3. 2-methylbutyl transport (r_1098)
   2-methylbutyl acetate [cytoplasm] -> 2-methylbutyl acetate [extracellular]
   Evidence: PMID 10653746

4. 5-formyltetrahydrofolic acid transport (r_1103)
   5-formyltetrahydrofolic acid [extracellular] <-> 5-formyltetrahydrofolic acid [cytoplasm]
   Evidence: PMID 8573145

5. acetic ester transport (r_1107)
   ethyl acetate [cytoplasm] -> ethyl acetate [extracellular]
   Evidence: PMID 10653746

6. adenine transport (r_1108)
   adenine [extracellular] + H+ [extracellular] -> adenine [cytoplasm] + H+ [cytoplasm]
   Genes: FCY2 [YER056C] or FCY21 [YER060W] or FCY22 [YER060W-A]

7. ammonia transport (r_1115)
   ammonium [extracellular] <-> ammonium [cytoplasm]
   Genes: ATO3 [YDR384C] or MEP1 [YGR121C] or MEP2 [YNL142W] or MEP3 [YPR138C]
   Evidence: PMID 12966084

8. cytosine transport (r_1133)
   cytosine [extracellular] + H+ [extracellular] -> cytosine [cytoplasm] + H+ [cytoplasm]
   Genes: FCY2 [YER056C] or FCY21 [YER060W] or FCY22 [YER060W-A] or TPN1 [YGL186C]

9. D-fructose transport (r_1134)
   D-fructose [extracellular] -> D-fructose [cytoplasm]
   Genes: HXT15 [YDL245C] or HXT7 [YDR342C] or HXT6 [YDR343C] or HXT3 [YDR345C] or HXT13 [YEL069C] or HXT10 [YFL011W] or HXT4 [YHR092C] or HXT1 [YHR094C] or HXT5 [YHR096C] or HXT8 [YJL214W] or HXT9 [YJL219W] or HXT16 [YJR158W] or HXT2 [YMR011W] or HXT17 [YNR072W] or HXT11 [YOL156W]
   Note: equation curated (Issue #332)

10. D-mannose transport (r_1139)
   D-mannose [extracellular] + H+ [extracellular] -> D-mannose [cytoplasm] + H+ [cytoplasm]
   Genes: HXT15 [YDL245C] or HXT7 [YDR342C] or HXT1 [YHR094C] or HXT6 [YDR343C] or HXT3 [YDR345C] or HXT13 [YEL069C] or HXT10 [YFL011W] or HXT5 [YHR096C] or HXT8 [YJL214W] or HXT9 [YJL219W] or HXT16 [YJR158W] or HXT17 [YNR072W] or HXT11 [YOL156W]

11. ethanolamine transport (r_1149)
   ethanolamine [extracellular] <-> ethanolamine [cytoplasm]
   Genes: HNM1 [YGL077C]
   Evidence: PMID 15201274

12. folic acid transport (r_1164)
   folate [extracellular] <-> folate [cytoplasm]
   Evidence: PMID 15215118

13. glucose transport (r_1166)
   D-glucose [extracellular] -> D-glucose [cytoplasm]
   Genes: HXT15 [YDL245C] or MPH2 [YDL247W] or HXT7 [YDR342C] or HXT6 [YDR343C] or HXT3 [YDR345C] or STL1 [YDR536W] or HXT13 [YEL069C] or HXT10 [YFL011W] or HXT4 [YHR092C] or HXT1 [YHR094C] or HXT5 [YHR096C] or HXT8 [YJL214W] or HXT9 [YJL219W] or HXT16 [YJR158W] or MPH3 [YJR160C] or GAL2 [YLR081W] or HXT2 [YMR011W] or HXT17 [YNR072W] or HXT11 [YOL156W] or CIN10 [YDR387C]
   Evidence: PMID 10618490

14. glycine transport (r_1173)
   H+ [extracellular] + L-glycine [extracellular] <-> H+ [cytoplasm] + L-glycine [cytoplasm]
   Genes: AGP1 [YCL025C] or GAP1 [YKR039W] or TAT2 [YOL020W] or PUT4 [YOR348C] or DIP5 [YPL265W]
   Evidence: PMID 9573211

15. guanine transport (r_1176)
   guanine [extracellular] + H+ [extracellular] <-> guanine [cytoplasm] + H+ [cytoplasm]
   Genes: FCY2 [YER056C] or FCY21 [YER060W] or FCY22 [YER060W-A]

16. inositol transport (r_1177)
   H+ [extracellular] + myo-inositol [extracellular] -> H+ [cytoplasm] + myo-inositol [cytoplasm]
   Genes: ITR1 [YDR497C] or ITR2 [YOL103W]

17. iron (II) transport (r_1178)
   iron(2+) [extracellular] -> iron(2+) [cytoplasm]
   Genes: FET4 [YMR319C] or FET3 [YMR058W]
   Evidence: PMID 9115232

18. isoamyl acetate transport (r_1180)
   isoamyl acetate [cytoplasm] -> isoamyl acetate [extracellular]
   Evidence: PMID 10653746

19. isobutyl acetate transport (r_1181)
   isobutyl acetate [cytoplasm] -> isobutyl acetate [extracellular]
   Evidence: PMID 10653746

20. L-alanine transport (r_1183)
   H+ [extracellular] + L-alanine [extracellular] <-> H+ [cytoplasm] + L-alanine [cytoplasm]
   Genes: AGP1 [YCL025C] or GAP1 [YKR039W] or PUT4 [YOR348C] or DIP5 [YPL265W]
   Evidence: PMID 7495881, 9489675

21. L-arganine transport (r_1184)
   H+ [extracellular] + L-arginine [extracellular] <-> H+ [cytoplasm] + L-arginine [cytoplasm]
   Genes: CAN1 [YEL063C] or GAP1 [YKR039W] or ALP1 [YNL270C]

22. L-asparagine transport (r_1186)
   H+ [extracellular] + L-asparagine [extracellular] <-> H+ [cytoplasm] + L-asparagine [cytoplasm]
   Genes: AGP1 [YCL025C] or GNP1 [YDR508C] or GAP1 [YKR039W] or DIP5 [YPL265W]
   Evidence: PMID 8660458

23. L-aspartate transport (r_1190)
   H+ [extracellular] + L-aspartate [extracellular] <-> H+ [cytoplasm] + L-aspartate [cytoplasm]
   Genes: AGP3 [YFL055W] or GAP1 [YKR039W] or DIP5 [YPL265W]

24. L-cystine transport (r_1192)
   H+ [extracellular] + L-cysteine [extracellular] <-> H+ [cytoplasm] + L-cysteine [cytoplasm]
   Genes: BAP2 [YBR068C] or TAT1 [YBR069C] or AGP1 [YCL025C] or BAP3 [YDR046C] or GNP1 [YDR508C] or GAP1 [YKR039W] or TAT2 [YOL020W]
   Evidence: PMID 9573211

25. L-glutamate transport (r_1196)
   H+ [extracellular] + L-glutamate [extracellular] <-> H+ [cytoplasm] + L-glutamate [cytoplasm]
   Genes: AGP1 [YCL025C] or AGP3 [YFL055W] or GAP1 [YKR039W] or DIP5 [YPL265W]

26. L-glutamine transport (r_1199)
   H+ [extracellular] + L-glutamine [extracellular] <-> H+ [cytoplasm] + L-glutamine [cytoplasm]
   Genes: AGP1 [YCL025C] or GNP1 [YDR508C] or GAP1 [YKR039W] or DIP5 [YPL265W]

27. L-leucine transport (r_1211)
   H+ [extracellular] + L-leucine [extracellular] <-> H+ [cytoplasm] + L-leucine [cytoplasm]
   Genes: BAP2 [YBR068C] or TAT1 [YBR069C] or AGP1 [YCL025C] or BAP3 [YDR046C] or GNP1 [YDR508C] or GAP1 [YKR039W]

28. L-methionine transport (r_1214)
   H+ [extracellular] + L-methionine [extracellular] <-> H+ [cytoplasm] + L-methionine [cytoplasm]
   Genes: BAP2 [YBR068C] or AGP1 [YCL025C] or BAP3 [YDR046C] or GNP1 [YDR508C] or MUP1 [YGR055W] or MUP3 [YHL036W] or GAP1 [YKR039W]

29. L-serine transport (r_1217)
   H+ [extracellular] + L-serine [extracellular] <-> H+ [cytoplasm] + L-serine [cytoplasm]
   Genes: AGP1 [YCL025C] or GNP1 [YDR508C] or AGP3 [YFL055W] or GAP1 [YKR039W] or DIP5 [YPL265W] or TMS1 [YDR105C]

30. L-threonine transport (r_1218)
   H+ [extracellular] + L-threonine [extracellular] <-> H+ [cytoplasm] + L-threonine [cytoplasm]
   Genes: AGP1 [YCL025C] or GNP1 [YDR508C] or GAP1 [YKR039W]
   Evidence: PMID 9489675

31. pantothenate transport (r_1241)
   (R)-pantothenate [extracellular] + H+ [extracellular] <-> (R)-pantothenate [cytoplasm] + H+ [cytoplasm]
   Genes: FEN2 [YCR028C]

32. phenethyl acetate transport (r_1243)
   phenethyl acetate [cytoplasm] -> phenethyl acetate [extracellular]
   Evidence: PMID 10653746

33. phosphate transport (r_1244)
   H+ [extracellular] + phosphate [extracellular] <-> H+ [cytoplasm] + phosphate [cytoplasm]
   Genes: PHO89 [YBR296C] or PHO87 [YCR037C] or PHO90 [YJL198W] or PHO84 [YML123C] or PHO91 [YNR013C]

34. potassium transport (r_1249)
   H+ [extracellular] + potassium [extracellular] <-> H+ [cytoplasm] + potassium [cytoplasm]
   Genes: NHX1 [YDR456W] or TRK1 [YJL129C]
   Evidence: PMID 3043197

35. putrescine transport (r_1251)
   H+ [cytoplasm] + putrescine [extracellular] <-> H+ [extracellular] + putrescine [cytoplasm]
   Genes: TPO1 [YLL028W] or TPO4 [YOR273C]
   Evidence: PMID 9920864

36. S-adenosyl-L-methionine transport (r_1255)
   H+ [extracellular] + S-adenosyl-L-methionine [extracellular] -> H+ [cytoplasm] + S-adenosyl-L-methionine [cytoplasm]
   Genes: SAM3 [YPL274W]

37. sodium proton antiporter (r_1258)
   H+ [extracellular] + sodium [cytoplasm] <-> H+ [cytoplasm] + sodium [extracellular]
   Genes: NHX1 [YDR456W] or NHA1 [YLR138W]

38. spermidine transport (r_1260)
   H+ [cytoplasm] + spermidine [extracellular] <-> H+ [extracellular] + spermidine [cytoplasm]
   Genes: AGP2 [YBR132C] or DUR3 [YHL016C] or GAP1 [YKR039W] or TPO1 [YLL028W] or TPO4 [YOR273C] or SAM3 [YPL274W]
   Evidence: PMID 17218313, 9920864

39. spermine transport (r_1262)
   H+ [cytoplasm] + spermine [extracellular] <-> H+ [extracellular] + spermine [cytoplasm]
   Genes: TPO2 [YGR138C] or TPO1 [YLL028W] or TPO4 [YOR273C] or TPO3 [YPR156C]
   Evidence: PMID 9920864

40. sulfate uniport (r_1266)
   sulphate [extracellular] -> sulphate [cytoplasm]
   Genes: SUL1 [YBR294W] or SUL2 [YLR092W]

41. taurine transport (r_1268)
   taurine [cytoplasm] <-> taurine [extracellular]
   Evidence: PMID 8293962

42. water diffusion (r_1277)
   H2O [extracellular] <-> H2O [cytoplasm]
   Genes: AQY2 [YLL052C] or AQY1 [YPR192W]
   Evidence: PMID 9765289

43. 2-isopropylmalate transport (r_1573)
   2-isopropylmalate [cytoplasm] <-> 2-isopropylmalate [extracellular]

44. 2-methyl-1-butanol transport (r_1575)
   2-methylbutanol [cytoplasm] <-> 2-methylbutanol [extracellular]

45. 2-methylbutanal transport (r_1578)
   2-methylbutanal [cytoplasm] <-> 2-methylbutanal [extracellular]

46. 2-methylpropanal transport (r_1582)
   isobutyraldehyde [cytoplasm] <-> isobutyraldehyde [extracellular]

47. 2-phenylethanol transport (r_1590)
   2-phenylethanol [extracellular] <-> 2-phenylethanol [cytoplasm]

48. 3-methyl-oxopentanoate trasport (r_1597)
   (S)-3-methyl-2-oxopentanoate [extracellular] <-> (S)-3-methyl-2-oxopentanoate [cytoplasm]

49. 3-methylbutanal transport (r_1599)
   3-methylbutanal [cytoplasm] <-> 3-methylbutanal [extracellular]
   Note: MetaNetX ID curated (PR #220)

50. 4-aminobenzoate transport (r_1605)
   4-aminobenzoate [cytoplasm] <-> 4-aminobenzoate [extracellular]

51. 7,8-diaminononanoate transport (r_1628)
   7,8-diaminononanoate [extracellular] <-> 7,8-diaminononanoate [cytoplasm]

52. acetaldehyde transport (r_1633)
   acetaldehyde [extracellular] <-> acetaldehyde [cytoplasm]

53. citrate transport (r_1686)
   citrate [extracellular] <-> citrate [cytoplasm]

54. CO2 transport (r_1697)
   CO2 [cytoplasm] <-> CO2 [extracellular]

55. D-glucosamine 6-phosphate uniport (r_1713)
   alpha-D-glucosamine 6-phosphate [extracellular] <-> alpha-D-glucosamine 6-phosphate [cytoplasm]

56. deoxyadenosine transport (r_1728)
   2'-deoxyadenosine [extracellular] -> 2'-deoxyadenosine [cytoplasm]

57. deoxycytidine transport (r_1731)
   deoxycytidine [extracellular] -> deoxycytidine [cytoplasm]

58. deoxyguanosine transport (r_1732)
   2'-deoxyguanosine [extracellular] -> 2'-deoxyguanosine [cytoplasm]

59. deoxyinosine transport (r_1733)
   2'-deoxyinosine [extracellular] -> 2'-deoxyinosine [cytoplasm]

60. dTTP uniport (r_1750)
   dTTP [extracellular] <-> dTTP [cytoplasm]

61. ethanol transport (r_1762)
   ethanol [cytoplasm] <-> ethanol [extracellular]

62. myristate (n-C14:0) transport (r_1777)
   myristate [extracellular] <-> myristate [cytoplasm]

63. formate transport (r_1796)
   fumarate [extracellular] <-> fumarate [cytoplasm]

64. glycoaldehyde transport (r_1813)
   glycolaldehyde [extracellular] <-> glycolaldehyde [cytoplasm]

65. guanosine transport (r_1823)
   guanosine [extracellular] -> guanosine [cytoplasm]

66. H+ diffusion (r_1824)
   H+ [extracellular] -> H+ [cytoplasm]

67. hexadecanoate (n-C16:0) transport (r_1835)
   palmitate [extracellular] <-> palmitate [cytoplasm]
   Genes: FAT1 [YBR041W]

68. hexadecenoate (n-C16:1) transport (r_1836)
   palmitoleate [extracellular] <-> palmitoleate [cytoplasm]
   Genes: FAT1 [YBR041W]

69. hypoxanthine transport (r_1842)
   hypoxanthine [extracellular] <-> hypoxanthine [cytoplasm]

70. indole-3-acetaldehyde transport (r_1845)
   indol-3-ylacetaldehyde [cytoplasm] <-> indol-3-ylacetaldehyde [extracellular]

71. inosine transport (r_1848)
   inosine [extracellular] -> inosine [cytoplasm]

72. isoamyl alcohol transport (r_1863)
   isoamylol [cytoplasm] <-> isoamylol [extracellular]

73. isobutyl alcohol transport (r_1868)
   isobutanol [cytoplasm] <-> isobutanol [extracellular]

74. L-arabinitol transport (r_1876)
   L-arabinitol [extracellular] <-> L-arabinitol [cytoplasm]

75. L-homoserine transport (r_1895)
   L-homoserine [extracellular] <-> L-homoserine [cytoplasm]

76. L-malate transport (r_1901)
   (S)-malate [extracellular] <-> (S)-malate [cytoplasm]

77. alpha-ketoglutarate/malate transporter (r_1652)
   (S)-malate [extracellular] + 2-oxoglutarate [cytoplasm] <-> (S)-malate [cytoplasm] + 2-oxoglutarate [extracellular]

78. 2-oxoglutarate transport (r_1588)
   2-oxoglutarate [extracellular] <-> 2-oxoglutarate [cytoplasm]

79. L-sorbose transport (r_1910)
   L-sorbose [extracellular] <-> L-sorbose [cytoplasm]
   Genes: HXT15 [YDL245C] or HXT7 [YDR342C] or HXT6 [YDR343C] or HXT3 [YDR345C] or HXT13 [YEL069C] or HXT10 [YFL011W] or HXT4 [YHR092C] or HXT5 [YHR096C] or HXT8 [YJL214W] or HXT9 [YJL219W] or HXT16 [YJR158W] or HXT17 [YNR072W] or HXT11 [YOL156W]

80. NMN transport (r_1972)
   NMN [extracellular] -> NMN [cytoplasm]

81. O2 transport (r_1979)
   oxygen [extracellular] <-> oxygen [cytoplasm]

82. octadecanoate (n-C18:0) transport (r_1981)
   stearate [extracellular] <-> stearate [cytoplasm]
   Genes: FAT1 [YBR041W]

83. oxaloacetate transport (r_1988)
   oxaloacetate [cytoplasm] <-> oxaloacetate [extracellular]

84. PAP uniport (r_1998)
   adenosine 3',5'-bismonophosphate [extracellular] <-> adenosine 3',5'-bismonophosphate [cytoplasm]

85. phenylacetaldehyde transport (r_2002)
   phenylacetaldehyde [cytoplasm] <-> phenylacetaldehyde [extracellular]

86. succinate transport (r_2057)
   succinate [extracellular] <-> succinate [cytoplasm]

87. thymidine transport (r_2075)
   thymidine [extracellular] <-> thymidine [cytoplasm]

88. tryptophol transport (r_2084)
   tryptophol [cytoplasm] <-> tryptophol [extracellular]

89. xanthine transport (r_2101)
   9H-xanthine [extracellular] <-> 9H-xanthine [cytoplasm]

90. xanthosine transport (r_2103)
   xanthosine [extracellular] -> xanthosine [cytoplasm]

91. 14-demethyllanosterol transport (r_2136)
   14-demethyllanosterol [extracellular] <-> 14-demethyllanosterol [cytoplasm]

92. ergosta-5,7,22,24(28)-tetraen-3beta-ol transport (r_2139)
   ergosta-5,7,22,24(28)-tetraen-3beta-ol [extracellular] <-> ergosta-5,7,22,24(28)-tetraen-3beta-ol [cytoplasm]

93. octanoate (n-C8:0) transport (r_2184)
   octanoate [extracellular] <-> octanoate [cytoplasm]

94. decanoate (n-C10:0) transport (r_2185)
   decanoate [extracellular] <-> decanoate [cytoplasm]

95. laurate (n-C12:0) transport (r_2186)
   laurate [extracellular] <-> laurate [cytoplasm]
   Genes: FAT1 [YBR041W]

96. octadecenoate (n-C18:1) transport (r_2192)
   oleate [extracellular] <-> oleate [cytoplasm]
   Genes: FAT1 [YBR041W]

97. glycerol 2-phosphate(2-) transport (r_4341)
   glycerol 2-phosphate(2-) [extracellular] <-> glycerol 2-phosphate(2-) [cytoplasm]
   Note: added after the Biolog update (PR #149); bigg:GLYC2Ptex;glycerol 2-phosphate(2-)_P Source | MetaNetX ID curated (PR #220)

98. L-Threonine phosphate transport in via proton symport (r_4343)
   H+ [extracellular] + O-phospho-L-threonine [extracellular] <-> H+ [cytoplasm] + O-phospho-L-threonine [cytoplasm]
   Note: added after the Biolog update (PR #149); seed:rxn11407;O-phospho-L-threonine_P Source

99. Guanosine transport via proton symport (r_4346)
   H+ [extracellular] + guanosine 2'-monophosphate [extracellular] <-> H+ [cytoplasm] + guanosine 2'-monophosphate [cytoplasm]
   Note: added after the Biolog update (PR #149); guanosine 2'-monophosphate_P Source

100. Guanosine transport via proton symport(for 3'-GMP) (r_4348)
   H+ [extracellular] + 3'-GMP [extracellular] <-> H+ [cytoplasm] + 3'-GMP [cytoplasm]
   Note: added after the Biolog update (PR #149); 3'-GMP_P Source

101. 2-Phosphoglycolate transport in/out via proton symport (r_4349)
   H+ [extracellular] + 2-phosphoglycolate [extracellular] <-> H+ [cytoplasm] + 2-phosphoglycolate [cytoplasm]
   Note: added after the Biolog update (PR #149); seed:rxn05473;2-phosphoglycolate_P Source

102. cysteamine S-phosphate transport via proton symport (r_4352)
   cysteamine S-phosphate [extracellular] <-> cysteamine S-phosphate [cytoplasm]
   Note: added after the Biolog update (PR #149); cysteamine S-phosphate_P Source

103. 2-aminobutyrate transport (r_4356)
   H+ [extracellular] + 2-aminobutanoate [extracellular] <-> H+ [cytoplasm] + 2-aminobutanoate [cytoplasm]
   Note: added after the Biolog update (PR #149); 2-aminobutanoate_N Source

104. Uridine 2'-phosphate transport in via proton symport (r_4358)
   H+ [extracellular] + uridine 2'-phosphate [extracellular] <-> H+ [cytoplasm] + uridine 2'-phosphate [cytoplasm]
   Note: added after the Biolog update (PR #149); seed:rxn11403;uridine 2'-phosphate_P Source

105. 3'-UMP transport in via proton symport (r_4360)
   H+ [extracellular] + 3'-UMP [extracellular] <-> H+ [cytoplasm] + 3'-UMP [cytoplasm]
   Note: added after the Biolog update (PR #149); seed:rxn05480;3'-UMP_P Source

106. Gly-Met transport via proton symport (r_4361)
   H+ [extracellular] + Gly-Met [extracellular] <-> H+ [cytoplasm] + Gly-Met [cytoplasm]
   Genes: DAL5 [YJR152W] or PTR2 [YKR093W]
   Note: added after the Biolog update (PR #149); seed:rxn12552;Gly-Met_N Source

107. N-phosphocreatine transport (r_4364)
   H+ [extracellular] + N-phosphocreatine [extracellular] <-> H+ [cytoplasm] + N-phosphocreatine [cytoplasm]
   Note: added after the Biolog update (PR #149); N-phosphocreatine_P Source

108. creatinine transport (r_4365)
   H+ [extracellular] + creatinine [extracellular] <-> H+ [cytoplasm] + creatinine [cytoplasm]
   Note: added after the Biolog update (PR #149); N-phosphocreatine_P Source

109. L-arginine phosphate transport in/out via proton symport (r_4367)
   H+ [extracellular] + N(omega)-phospho-L-arginine [extracellular] <-> H+ [cytoplasm] + N(omega)-phospho-L-arginine [cytoplasm]
   Note: added after the Biolog update (PR #149); seed:rxn05502;N(omega)-phospho-L-arginine_P Source

110. Tripolyphosphate transport in via proton symport (r_4369)
   H+ [extracellular] + triphosphate [extracellular] <-> H+ [cytoplasm] + triphosphate [cytoplasm]
   Note: added after the Biolog update (PR #149); seed:rxn05717;triphosphate_P Source

111. Cytidine- 2'- Monophosphate transport in via proton symport (r_4371)
   H+ [extracellular] + cytidine 2'-phosphate [extracellular] <-> H+ [cytoplasm] + cytidine 2'-phosphate [cytoplasm]
   Note: added after the Biolog update (PR #149); seed:rxn05724;cytidine 2'-phosphate_P Source

112. 2',3'-Cyclic UMP transport in via proton symport (r_4373)
   H+ [extracellular] + 2',3'-cyclic UMP [extracellular] <-> H+ [cytoplasm] + 2',3'-cyclic UMP [cytoplasm]
   Note: added after the Biolog update (PR #149); seed:rxn11402;2',3'-cyclic UMP_P Source

113. 3-Sulfino-L-alanine transport via proton antiport (r_4375)
   H+ [extracellular] + 3-sulfino-L-alanine [extracellular] <-> H+ [cytoplasm] + 3-sulfino-L-alanine [cytoplasm]
   Note: added after the Biolog update (PR #149); seed:rxn12567;3-sulfino-L-alanine_S Source

114. 3AMP transport via diffusion (extracellular to periplasm) (r_4377)
   3'-AMP [extracellular] <-> 3'-AMP [cytoplasm]
   Note: added after the Biolog update (PR #149); seed:rxn07973;3'-AMP_P Source

115. Palatinose transport in via proton symport (r_4379)
   H+ [extracellular] + 6-O-alpha-D-glucopyranosyl-D-fructofuranose [extracellular] <-> H+ [cytoplasm] + 6-O-alpha-D-glucopyranosyl-D-fructofuranose [cytoplasm]
   Note: added after the Biolog update (PR #149); seed:rxn05629;6-O-alpha-D-glucopyranosyl-D-fructofuranose_C Source

116. Acetylcysteine transport via proton symport (r_4381)
   H+ [extracellular] + N-acetyl-L-cysteine [extracellular] <-> H+ [cytoplasm] + N-acetyl-L-cysteine [cytoplasm]
   Note: added after the Biolog update (PR #149); seed:rxn12528;N-acetyl-L-cysteine_S Source